AGORA2 Thermus scotoductus K1 1: genome-scale metabolic model of Thermus scotoductus K1 1 (version 2.01)
AGORA2 reconstructs the metabolism of human-associated microbes: drafts from KBase/ModelSEED refined with the DEMETER pipeline (Heinken et al. 2023, PMID 36658342).

The model has 1033 reactions, 994 metabolites and 476 genes. Metabolites by compartment: cytosol 824, extracellular space 85, periplasm 85.

Subsystems (reactions, genes):
- Transport, periplasmatic: 171, 0
- Fatty acid synthesis: 118, 15
- Exchange/demand reaction: 94, 87
- Glycerophospholipid metabolism: 89, 9
- Nucleotide interconversion: 45, 22
- Cell wall biosynthesis: 36, 13
- Valine, leucine, and isoleucine metabolism: 32, 22
- Glycolysis/gluconeogenesis: 23, 21
- Folate metabolism: 20, 12
- Arginine and proline metabolism: 19, 17
- Peptide metabolism: 18, 3
- Terpenoid backbone biosynthesis: 17, 8
- Reactions with no subsystem: 16, 7
- Citric acid cycle: 15, 14
- Vitamin B12 metabolism: 14, 9
- Glycine, serine, alanine, and threonine metabolism: 14, 15
- Pentose phosphate pathway: 13, 11
- Ubiquinone and other terpenoid-quinone biosynthesis: 12, 0
- NAD metabolism: 12, 12
- Purine synthesis: 11, 12
- Aminosugar metabolism: 11, 8
- Methionine and cysteine metabolism: 11, 9
- Pyrimidine synthesis: 11, 13
- Tyrosine metabolism: 10, 10
- Lysine metabolism: 9, 10
- CoA synthesis: 9, 7
- Vitamin B2 metabolism: 9, 5
- Histidine metabolism: 9, 9
- Phenylalanine metabolism: 9, 10
- Pyrimidine catabolism: 9, 4
- Purine catabolism: 8, 7
- Glutamate metabolism: 8, 7
- Tryptophan metabolism: 8, 9
- Fatty acid oxidation: 8, 7
- Pyruvate metabolism: 7, 9
- Urea cycle: 7, 7
- Thiamine metabolism: 7, 7
- Glyoxylate and dicarboxylate metabolism: 7, 9
- Heme synthesis: 7, 7
- Butanoate metabolism: 6, 9
- Alanine and aspartate metabolism: 6, 8
- Starch and sucrose metabolism: 6, 5
- Propanoate metabolism: 5, 10
- Unassigned: 5, 4
- Glutathione metabolism: 4, 4
- Nucleotide salvage pathway: 4, 6
- Fructose and mannose metabolism: 4, 6
- Galactose metabolism: 4, 4
- Benzoate degradation: 3, 3
- Cholesterol metabolism: 3, 2
- Sulfur metabolism: 3, 6
- Inositol phosphate metabolism: 3, 1
- Vitamin B6 metabolism: 2, 3
- Aminobenzoate degradation: 2, 2
- Beta-alanine metabolism: 2, 2
- Transport, extracellular: 2, 2
- tRNA Charging: 2, 2
- Tetrahydrobiopterin metabolism: 2, 2
- ROS detoxification: 2, 4
- Carbon fixation pathways in prokaryotes: 1, 4
- Biotin metabolism: 1, 2
- Miscellaneous: 1, 0
- 2-Oxocarboxylic acid metabolism: 1, 1
- Squalene and cholesterol synthesis: 1, 1
- Nitrogen metabolism: 1, 1
- Others: 1, 1
- Oxidative phosphorylation: 1, 1
- Carbon fixation in photosynthetic organisms: 1, 2
- Drug metabolism: 1, 0